GCA_000828055.2 (dienerlab/2026_strain_course): L-rhamnose degradation II
Organism: an organism or community that the file does not name
4 reactions and 18 genes.

- H2O + NAD + 2-Oxopropanal => 2 H+ + Pyruvate + NADH in the cytosol. Pyruvaldehyde:NAD+ oxidoreductase (EC 1.2.1.22), encoded by CP010523_2_1108 or CP010523_2_1277 or CP010523_2_2298 or CP010523_2_2304 or CP010523_2_2598 or CP010523_2_2751 or CP010523_2_2806 or CP010523_2_3358 or CP010523_2_3364 or CP010523_2_3783 or CP010523_2_3837 or CP010523_2_4123 or CP010523_2_4450 or CP010523_2_4470.
- 2-Dehydro-3-deoxy-L-rhamnonate <=> Pyruvate + L-Lactaldehyde in the cytosol. rxn01619 (EC 4.1.2.53), encoded by CP010523_2_1460 or CP010523_2_4454 or CP010523_2_565.
- H2O + NAD + L-Lactaldehyde => 2 H+ + NADH + L-Lactate in the cytosol. (S)-lactaldehyde:NAD+ oxidoreductase (EC 1.2.1.21), encoded by CP010523_2_1108 or CP010523_2_1277 or CP010523_2_2298 or CP010523_2_2304 or CP010523_2_2598 or CP010523_2_2751 or CP010523_2_2806 or CP010523_2_3358 or CP010523_2_3364 or CP010523_2_3783 or CP010523_2_3837 or CP010523_2_4123 or CP010523_2_4450 or CP010523_2_4470.
- L-Rhamnonate => H2O + 2-Dehydro-3-deoxy-L-rhamnonate in the cytosol. L-Rhamnonate hydro-lyase (EC 4.2.1.90), encoded by CP010523_2_1458.

Genes: CP010523_2_1108, CP010523_2_1277, CP010523_2_2298, CP010523_2_2304, CP010523_2_2598, CP010523_2_2751, CP010523_2_2806, CP010523_2_3358, CP010523_2_3364, CP010523_2_3783, CP010523_2_3837, CP010523_2_4123, CP010523_2_4450, CP010523_2_4470, CP010523_2_1460, CP010523_2_4454, CP010523_2_565, CP010523_2_1458